One subsystem of AGORA2 Mycobacterium abscessus 4S 0206, a genome-scale metabolic model of Mycobacterium abscessus 4S 0206, version 2.01: 6 reactions and 6 genes.
Reactions are grouped by the subsystem they have in other AGORA2 strains.

1. glycogen phosphorylase
   Glycogen + hydrogenphosphate → D-Glucose 1-phosphate  (cytoplasm)
   Genes: HJ80_RS19555 or HJ80_RS18185

2. Alpha-Glucosidase, EC 3.2.1.20
   Water + Maltose → 2 D-glucose  (cytoplasm)
   Genes: HJ80_RS19065

3. Maltose phosphorylase, EC 2.4.1.8
   Maltose + hydrogenphosphate ⇌ beta D-Glucose 1-phosphate + D-glucose  (cytoplasm)
   Genes: HJ80_RS24800 and HJ80_RS24800

4. alpha,alpha-Trehalose:orthophosphate beta-D-glucosyltransferase, EC 2.4.1.64
   hydrogenphosphate + Trehalose ⇌ beta D-Glucose 1-phosphate + D-glucose  (cytoplasm)
   Genes: HJ80_RS24800 and HJ80_RS24800

5. alpha,alpha-trehalose-phosphate synthase (UDP-forming), EC 2.4.1.15
   D-Glucose 6-phosphate + UDPglucose → proton + alpha,alpha-Trehalose 6-phosphate + UDP  (cytoplasm)
   Genes: HJ80_RS03965

6. trehalose-phosphatase, EC 3.1.3.12
   Water + alpha,alpha-Trehalose 6-phosphate → hydrogenphosphate + Trehalose  (cytoplasm)
   Genes: HJ80_RS12785

Subsystem: Starch and sucrose metabolism